One subsystem of iKS1317_legacy (sulheim/iKS1317), a genome-scale metabolic model of Streptomyces coelicolor A3(2): 25 reactions and 55 genes.
The model file names no subsystems; reactions are grouped by the subsystem or pathway that their identifiers have in BiGG, VMH, KEGG or MetaCyc, so a group may be only a fragment of its pathway.

- Salicin 6-phosphate + H2O → D-Glucose 6-phosphate + 2-(Hydroxymethyl)phenol in the cytoplasm. 6-phospho-beta-glucosidase (EC 3.2.1.86), encoded by SCO2661 or SCO6670.
- D-Glucose 6-phosphate ⇌ D-Fructose 6-phosphate in the cytoplasm. glucose-6-phosphate isomerase (EC 5.3.1.9), encoded by SCO1942 or SCO6659.
- ATP + D-Fructose 6-phosphate → H+ + ADP + D-Fructose 1,6-bisphosphate in the cytoplasm. phosphofructokinase (EC 2.7.1.11), encoded by SCO5426 or SCO2119 or SCO1214.
- D-Fructose 1,6-bisphosphate ⇌ Glyceraldehyde 3-phosphate + Dihydroxyacetone phosphate in the cytoplasm. fructose-bisphosphate aldolase (EC 4.1.2.13), encoded by SCO3649 or SCO5852.
- Dihydroxyacetone phosphate ⇌ Glyceraldehyde 3-phosphate in the cytoplasm. triose-phosphate isomerase (EC 5.3.1.1), encoded by SCO0578 or SCO1945.
- NAD+ + Glyceraldehyde 3-phosphate + Phosphate ⇌ 3-Phospho-D-glyceroyl phosphate + H+ + NADH in the cytoplasm. glyceraldehyde-3-phosphate dehydrogenase (EC 1.2.1.12, 1.2.1.59), encoded by SCO1947 or SCO7040 or SCO7511.
- 3-Phospho-D-glycerate + ATP ⇌ 3-Phospho-D-glyceroyl phosphate + ADP in the cytoplasm. phosphoglycerate kinase (EC 2.7.2.3), encoded by SCO1946.
- H2O + D-Fructose 1,6-bisphosphate → Phosphate + D-Fructose 6-phosphate in the cytoplasm. fructose-bisphosphatase (EC 3.1.3.11), encoded by SCO5047.
- Oxaloacetate + GTP → GDP + CO2 + Phosphoenolpyruvate in the cytoplasm. phosphoenolpyruvate carboxykinase (GTP), encoded by SCO4979.
- D-Glycerate 2-phosphate ⇌ H2O + Phosphoenolpyruvate in the cytoplasm. enolase (EC 4.2.1.11), encoded by SCO3096 or SCO7638.
- H+ + Phosphoenolpyruvate + ADP → Pyruvate + ATP in the cytoplasm. pyruvate kinase (EC 2.7.1.40), encoded by SCO2014 or SCO5423.
- CoA + Pyruvate + NAD+ → Acetyl-CoA + CO2 + NADH in the cytoplasm. pyruvate dehydrogenase (EC 1.2.1, 1.2.1.51, 1.2.4.1), encoded by (SCO2183 or SCO2371 or SCO7124 or (SCO1269 and SCO1270)) and (SCO3815 or SCO3829) and (SCO0884 or SCO2180 or SCO4919).
- Pyruvate + ATP + H2O → Phosphate + 2 H+ + AMP + Phosphoenolpyruvate in the cytoplasm. Pyruvate,water dikinase (EC 2.7.9.2), encoded by SCO0208.
- D-Glycerate 2-phosphate ⇌ 3-Phospho-D-glycerate in the cytoplasm. phosphoglycerate mutase (EC 5.4.2.1, 5.4.2.11, 5.4.2.12), encoded by SCO2576 or SCO4209 or SCO6818.
- Ethanol + NADP+ ⇌ H+ + Acetaldehyde + NADPH in the cytoplasm. alcohol dehydrogenase (ethanol, NADP) (EC 1.1.1.1, 1.1.1.184, 1.1.1.2), encoded by SCO4945 or SCO4271.
- beta-D-glucose ⇌ D-Glucose in the cytoplasm. Aldose 1-epimerase, encoded by SCO2393 or SCO2407.
- ATP + D-Glucose → H+ + D-Glucose 6-phosphate + ADP in the cytoplasm. glucokinase (D-glucose:ATP) (EC 2.7.1.1, 2.7.1.2), encoded by SCO2126 or SCO6260 or SCO1077 or (SCO4145 and SCO5059) or SCO0063 or SCO4285 or SCO6110.
- Dihydrolipoylprotein + NAD+ → H+ + Lipoylprotein + NADH in the cytoplasm. Dihydrolipoamide dehydrogenase (EC 1.8.1.4), encoded by SCO0884 or SCO2180 or SCO4919.
- alpha-D-Glucose 6-phosphate ⇌ beta-D-Fructose 6-phosphate in the cytoplasm. alpha-D-Glucose 6-phosphate ketol-isomerase (EC 5.3.1.9), encoded by SCO1942 or SCO6659.
- Glycogen → branching glycogen in the cytoplasm. 1,4-alpha-glucan branching enzyme (glycogen -> bglycogen) (EC 2.4.1.18), encoded by SCO5440 or SCO7332.
- Phosphate + branching glycogen → D-Glucose 1-phosphate in the cytoplasm. glycogen phosphorylase (EC 2.4.1.1), encoded by SCO5444.
- H+ + ATP + D-Glucose 1-phosphate → Diphosphate + ADPglucose in the cytoplasm. glucose-1-phosphate adenylyltransferase (EC 2.7.7.27), encoded by SCO0961.
- ADPglucose → H+ + Glycogen + ADP in the cytoplasm. glycogen synthase (ADPGlc) (EC 2.4.1.21), encoded by SCO0962.
- Phosphate + Glycogen → D-Glucose 1-phosphate in the cytoplasm. glycogen phosphorylase, encoded by SCO5444.
- branching glycogen → Glycogen in the cytoplasm. glycogen debranching enzyme (bglycogen -> glycogen) (EC 2.4.1.18), encoded by SCO7338 or SCO5456 or SCO6082.

Subsystem: Glycolysis / Gluconeogenesis